urate biosynthesis/inosine 5'-phosphate degradation in an organism or community that the file does not name
Subsystem of ViNE_precursor (diCenzo-GC/ViNE_Reconstruction), a genome-scale metabolic model of an organism or community that the file does not name. It holds 15 reactions and 5 genes.

1. XMP-5'-nucleotidase (NoduleI_XMPXAN-RXN_C)
   NoduleI_WATER + NoduleI_XANTHOSINE-5-PHOSPHATE => NoduleI_Pi + NoduleI_XANTHOSINE  (C)

2. xanthosine phosphorylase (NoduleI_XANTHOSINEPHOSPHORY-RXN_C)
   NoduleI_Pi + NoduleI_XANTHOSINE => NoduleI_RIBOSE-1P + NoduleI_XANTHINE  (C)

3. xanthine dehydrogenase (NoduleI_RXN0-901_C)
   NoduleI_WATER + NoduleI_NAD + NoduleI_XANTHINE => NoduleI_PROTON + NoduleI_NADH + NoduleI_URATE  (C)
   Genes: NoduleI_MtrunA17Chr2g0328851

4. XMP-5'-nucleotidase (NoduleIId_XMPXAN-RXN_C)
   NoduleIId_WATER + NoduleIId_XANTHOSINE-5-PHOSPHATE => NoduleIId_Pi + NoduleIId_XANTHOSINE  (C)

5. xanthosine phosphorylase (NoduleIId_XANTHOSINEPHOSPHORY-RXN_C)
   NoduleIId_Pi + NoduleIId_XANTHOSINE => NoduleIId_RIBOSE-1P + NoduleIId_XANTHINE  (C)

6. xanthine dehydrogenase (NoduleIId_RXN0-901_C)
   NoduleIId_WATER + NoduleIId_NAD + NoduleIId_XANTHINE => NoduleIId_PROTON + NoduleIId_NADH + NoduleIId_URATE  (C)
   Genes: NoduleIId_MtrunA17Chr2g0328851

7. XMP-5'-nucleotidase (NoduleIIp_XMPXAN-RXN_C)
   NoduleIIp_WATER + NoduleIIp_XANTHOSINE-5-PHOSPHATE => NoduleIIp_Pi + NoduleIIp_XANTHOSINE  (C)

8. xanthosine phosphorylase (NoduleIIp_XANTHOSINEPHOSPHORY-RXN_C)
   NoduleIIp_Pi + NoduleIIp_XANTHOSINE => NoduleIIp_RIBOSE-1P + NoduleIIp_XANTHINE  (C)

9. xanthine dehydrogenase (NoduleIIp_RXN0-901_C)
   NoduleIIp_WATER + NoduleIIp_NAD + NoduleIIp_XANTHINE => NoduleIIp_PROTON + NoduleIIp_NADH + NoduleIIp_URATE  (C)
   Genes: NoduleIIp_MtrunA17Chr2g0328851

10. XMP-5'-nucleotidase (NoduleIZ_XMPXAN-RXN_C)
   NoduleIZ_WATER + NoduleIZ_XANTHOSINE-5-PHOSPHATE => NoduleIZ_Pi + NoduleIZ_XANTHOSINE  (C)

11. xanthosine phosphorylase (NoduleIZ_XANTHOSINEPHOSPHORY-RXN_C)
   NoduleIZ_Pi + NoduleIZ_XANTHOSINE => NoduleIZ_RIBOSE-1P + NoduleIZ_XANTHINE  (C)

12. xanthine dehydrogenase (NoduleIZ_RXN0-901_C)
   NoduleIZ_WATER + NoduleIZ_NAD + NoduleIZ_XANTHINE => NoduleIZ_PROTON + NoduleIZ_NADH + NoduleIZ_URATE  (C)
   Genes: NoduleIZ_MtrunA17Chr2g0328851

13. XMP-5'-nucleotidase (NoduleIII_XMPXAN-RXN_C)
   NoduleIII_WATER + NoduleIII_XANTHOSINE-5-PHOSPHATE => NoduleIII_Pi + NoduleIII_XANTHOSINE  (C)

14. xanthosine phosphorylase (NoduleIII_XANTHOSINEPHOSPHORY-RXN_C)
   NoduleIII_Pi + NoduleIII_XANTHOSINE => NoduleIII_RIBOSE-1P + NoduleIII_XANTHINE  (C)

15. xanthine dehydrogenase (NoduleIII_RXN0-901_C)
   NoduleIII_WATER + NoduleIII_NAD + NoduleIII_XANTHINE => NoduleIII_PROTON + NoduleIII_NADH + NoduleIII_URATE  (C)
   Genes: NoduleIII_MtrunA17Chr2g0328851

Genes: NoduleI_MtrunA17Chr2g0328851, NoduleIId_MtrunA17Chr2g0328851, NoduleIIp_MtrunA17Chr2g0328851, NoduleIZ_MtrunA17Chr2g0328851, NoduleIII_MtrunA17Chr2g0328851